Pathway: Novobiocin biosynthesis - Picosynechococcus sp. PCC 7003
KEGG pathway syl00401
Organism: Picosynechococcus sp. PCC 7003 (Prokaryotes > Bacteria > Cyanobacteriota > Picosynechococcus)
Derived from the reference map by orthology, which does not show that the pathway is active here.
Class: Metabolism > Biosynthesis of other secondary metabolites

Reactions:
L-Tyrosine <=> 3-(4-Hydroxyphenyl)pyruvate. L-Tyrosine + 2-Oxoglutarate <=> 3-(4-Hydroxyphenyl)pyruvate + L-Glutamate (R00734, EC 2.6.1.1, 2.6.1.9). Catalysed by aspartate aminotransferase: AWQ21_02715; histidinol-phosphate aminotransferase: AWQ21_02720.
